Empty model structure (qLSLab/integrate): Exchange and demand reactions
Organism: an organism or community that the file does not name
67 reactions.

Boundary reactions, extracellular, leaves the system: lactatex; glutamatex; aspartatex; CO2x; NH3x; ureax; guanidinoacetatex; putrescinex; biomassx; H2O2x; GSSGx; 2oxobutyratex; spermidinex; sperminex; 5methylTHFx; dihydrobiopterinx; creatininex; tcyntx; anthx; bAla; Homocarnosine; 4-Aminobutanoate.
Boundary reactions, extracellular, enters the system: glucosex; glutamatex; glutaminex; aspartatex; O2x; argininex; prolinex; leucinex; isoleucinex; methionine; glycinex; phenylalaninex; serinex; riboflavinx; asparaginex; folatex; pyruvatex; putrescinex; valinex; tmlysx; tetrahydrobiopterinx; histidinex; lysinex; carnosinex; csnx; cysteinex; cyanx; threoninex; tryptophanx; tyrosinex; cystinex; 3hydroxybutanoatex; GSHx; octanoyl_ACP; Thymidine.
Boundary reactions, extracellular, both ways: Hx; H2Ox; UMPx; alaninex; palmitatex; carnitinex; sulfitex; CMPx.
Boundary reactions, cytosol, both ways: Pic.
Boundary reactions, cytosol, leaves the system: tcyntc.